hypoglycin biosynthesis in Serinicoccus marinus
Subsystem of Serinicoccus-marinus (paromita98/RECONSTRUCTION-OF-GENOME-SCALE-METABOLIC-MODEL), a genome-scale metabolic model of Serinicoccus marinus. It holds 3 reactions and 1 gene.

1. L-serine ammonia-lyase, EC 4.3.1.19, 4.2.1.16
   L-Serine -> Pyruvate + NH3  (cytosol)

2. glutathione gamma-glutamylaminopeptidase, EC 3.4.19.13
   H2O + GSH -> L-Glutamate + Cys-Gly  (cytosol)

3. L-threonine ammonia-lyase (2-oxobutanoate-forming), EC 4.3.1.19, 4.2.1.16
   L-Threonine -> NH3 + 2-Oxobutyrate  (cytosol)
   Genes: NZ_CP043808_1_3139673_3140929